Sterol Biosynthesis in an organism or community that the file does not name
Subsystem of SRR9275557.asm1 (Gibbons-Lab/2021_microbiome_course_data), a genome-scale metabolic model of an organism or community that the file does not name. It holds 4 reactions and 1 gene.
The model file names no subsystems; reactions are grouped by the subsystem or pathway that their identifiers have in BiGG, VMH, KEGG or MetaCyc, so a group may be only a fragment of its pathway.

1. Hydroxymethylglutaryl CoA reductase, EC 1.1.1.34
   CoA + R Mevalonate + 2 NADP+ <-> 2 H+ + Hydroxymethylglutaryl CoA + 2 NADPH  (cytosol)

2. Mevalonate kinase  atp, EC 2.7.1.36
   ATP + R Mevalonate -> R 5 Phosphomevalonate + ADP + H+  (cytosol)
   Genes: k141_59_19

3. Phosphomevalonate kinase, EC 2.7.4.2
   R 5 Phosphomevalonate + ATP -> R 5 Diphosphomevalonate + ADP  (cytosol)

4. Diphosphomevalonate decarboxylase, EC 4.1.1.33
   R 5 Diphosphomevalonate + ATP -> ADP + CO2 + Isopentenyl diphosphate + Phosphate  (cytosol)